Biosynthesis of cofactors - Sphingosinithalassobacter sp. LHW66-3
KEGG pathway splw01240
Organism: Sphingosinithalassobacter sp. LHW66-3 (Prokaryotes > Bacteria > Alphaproteobacteria > Sphingosinithalassobacter)
Genes are placed on KEGG's reference pathway by orthology. The organism may not use every step.
Only part of this genome's gene assignments is listed here.
Class: Pathway map

## Adenine ribonucleotide biosynthesis, IMP => ADP,ATP (module M00049, complete in this genome)
(1) IMP => N6-(1,2-Dicarboxyethyl)-AMP. Reaction R01135.
(2) N6-(1,2-Dicarboxyethyl)-AMP => AMP. N6-(1,2-Dicarboxyethyl)-AMP <=> Fumarate + AMP (R01083, EC 4.3.2.2). Catalysed by adenylosuccinate lyase: purB (ACQ450_14050).
(3) AMP => ADP. Reaction R00127 or R00333.
(4) ADP => ATP. ATP + NDP <=> ADP + Nucleoside triphosphate (R00331, EC 2.7.4.6). Catalysed by nucleoside-diphosphate kinase: ndk (ACQ450_03280).

## Further reactions
Uroporphyrinogen III => Precorrin 2. 2 S-Adenosyl-L-methionine + Uroporphyrinogen III <=> 2 S-Adenosyl-L-homocysteine + Precorrin 2 (R03194, EC 2.1.1.107). Catalysed by uroporphyrin-III C-methyltransferase: cobA (ACQ450_01650).
Malonyl-[acp] methyl ester => 3-Ketoglutaryl-[acp] methyl ester. Malonyl-[acp] methyl ester + Malonyl-[acyl-carrier protein] <=> 3-Ketoglutaryl-[acp] methyl ester + CO2 + Acyl-carrier protein (R10115, EC 2.3.1.179). Catalysed by 3-oxoacyl-[acyl-carrier-protein] synthase II: fabF (ACQ450_03610).
Enoylglutaryl-[acp] methyl ester => Glutaryl-[acp] methyl ester. Enoylglutaryl-[acp] methyl ester + NADPH + H+ <=> Glutaryl-[acp] methyl ester + NADP+ (R10118, EC 1.3.1.10). Catalysed by enoyl-[acyl-carrier protein] reductase I: fabI (ACQ450_09330).
Glutaryl-[acp] methyl ester => 3-Ketopimeloyl-[acp] methyl ester. Glutaryl-[acp] methyl ester + Malonyl-[acyl-carrier protein] <=> 3-Ketopimeloyl-[acp] methyl ester + CO2 + Acyl-carrier protein (R10119, EC 2.3.1.179). Catalysed by 3-oxoacyl-[acyl-carrier-protein] synthase II: fabF.
Enoylpimeloyl-[acp] methyl ester => Pimeloyl-[acyl-carrier protein] methyl ester. Enoylpimeloyl-[acp] methyl ester + NADPH + H+ <=> Pimeloyl-[acyl-carrier protein] methyl ester + NADP+ (R10122, EC 1.3.1.10). Catalysed by enoyl-[acyl-carrier protein] reductase I: fabI.
GTP => 2,5-Diamino-6-(5-phospho-D-ribosylamino)pyrimidin-4(3H)-one. GTP + 4 H2O <=> Formate + 2,5-Diamino-6-(5-phospho-D-ribosylamino)pyrimidin-4(3H)-one + 2 Orthophosphate (R00425, EC 3.5.4.25). Catalysed by 3,4-dihydroxy 2-butanone 4-phosphate synthase / GTP cyclohydrolase II: ribB (ACQ450_10530).
D-Ribulose 5-phosphate => L-3,4-Dihydroxybutan-2-one 4-phosphate. D-Ribulose 5-phosphate <=> L-3,4-Dihydroxybutan-2-one 4-phosphate + Formate (R07281, EC 4.1.99.12). Catalysed by 3,4-dihydroxy 2-butanone 4-phosphate synthase / GTP cyclohydrolase II: ribB.
5-Amino-6-(1-D-ribitylamino)uracil + L-3,4-Dihydroxybutan-2-one 4-phosphate => 6,7-Dimethyl-8-(D-ribityl)lumazine. 5-Amino-6-(1-D-ribitylamino)uracil + L-3,4-Dihydroxybutan-2-one 4-phosphate <=> 6,7-Dimethyl-8-(D-ribityl)lumazine + 2 H2O + Orthophosphate (R04457, EC 2.5.1.78). Catalysed by 6,7-dimethyl-8-ribityllumazine synthase: ribH (ACQ450_10535).
Glycine => 5-Aminolevulinate. Succinyl-CoA + Glycine <=> 5-Aminolevulinate + CoA + CO2 (R00830, EC 2.3.1.37). Catalysed by 5-aminolevulinate synthase: hemA (ACQ450_12935).
O-Phospho-4-hydroxy-L-threonine => 2-Amino-3-oxo-4-phosphonooxybutyrate. O-Phospho-4-hydroxy-L-threonine + NAD+ <=> 2-Amino-3-oxo-4-phosphonooxybutyrate + NADH + H+ (R05681, EC 1.1.1.262). Catalysed by 4-hydroxythreonine-4-phosphate dehydrogenase: pdxA (ACQ450_03300).
2-Amino-3-oxo-4-phosphonooxybutyrate => 3-Amino-2-oxopropyl phosphate. 2-Amino-3-oxo-4-phosphonooxybutyrate <=> 3-Amino-2-oxopropyl phosphate + CO2 (R07406, EC 1.1.1.262). Catalysed by 4-hydroxythreonine-4-phosphate dehydrogenase: pdxA.
Pantetheine 4'-phosphate => Dephospho-CoA. ATP + Pantetheine 4'-phosphate <=> Diphosphate + Dephospho-CoA (R03035, EC 2.7.7.3). Catalysed by pantetheine-phosphate adenylyltransferase: coaD (ACQ450_06885).
L-Glutamine => Carbamoyl phosphate. 2 ATP + L-Glutamine + HCO3- + H2O <=> 2 ADP + Orthophosphate + L-Glutamate + Carbamoyl phosphate (R00575, EC 6.3.5.5). Catalysed by carbamoyl-phosphate synthase large subunit: carB (ACQ450_02880).
Orotate + 5-Phospho-alpha-D-ribose 1-diphosphate => Orotidine 5'-phosphate. Orotidine 5'-phosphate + Diphosphate <=> Orotate + 5-Phospho-alpha-D-ribose 1-diphosphate (R01870, EC 2.4.2.10). Catalysed by orotate phosphoribosyltransferase: pyrE (ACQ450_08925).
Dethiobiotin => Biotin. Dethiobiotin + Sulfur donor + 2 S-Adenosyl-L-methionine + 2 e- + 2 H+ <=> Biotin + 2 L-Methionine + 2 5'-Deoxyadenosine (R01078, EC 2.8.1.6). Catalysed by biotin synthase: bioB (ACQ450_03990).
Iminoaspartate => Quinolinate. Quinolinate + 2 H2O + Orthophosphate <=> Iminoaspartate + Glycerone phosphate (R04292, EC 2.5.1.72). Catalysed by quinolinate synthase: nadA (ACQ450_06130).
UDP <=> UTP. ATP + UDP <=> ADP + UTP (R00156, EC 2.7.4.6). Catalysed by nucleoside-diphosphate kinase: ndk.
CTP <=> CDP. ATP + CDP <=> ADP + CTP (R00570, EC 2.7.4.6). Catalysed by nucleoside-diphosphate kinase: ndk.
L-Glutamate => gamma-L-Glutamyl-L-cysteine. ATP + L-Glutamate + L-Cysteine <=> ADP + Orthophosphate + gamma-L-Glutamyl-L-cysteine (R00894, EC 6.3.2.2). Catalysed by glutamate---cysteine ligase: ACQ450_08040.
Enzyme N6-(dihydrolipoyl)lysine <=> Enzyme N6-(lipoyl)lysine. Enzyme N6-(dihydrolipoyl)lysine + NAD+ <=> Enzyme N6-(lipoyl)lysine + NADH + H+ (R07618, EC 1.8.1.4). Catalysed by dihydrolipoyl dehydrogenase: lpdA (ACQ450_06570), lpdA (ACQ450_12545).
L-Methionine => S-Adenosyl-L-methionine. Orthophosphate + Diphosphate + S-Adenosyl-L-methionine <=> ATP + L-Methionine + H2O (R00177, EC 2.5.1.6). Catalysed by S-adenosylmethionine synthetase: metK (ACQ450_13130).

## Modules complete in this genome
Adenine ribonucleotide biosynthesis, IMP => ADP,ATP (M00049)
